L-Ndelta-acetylornithine biosynthesis in an organism or community that the file does not name
Subsystem of output_orthofinder_from_HS (PaulineGHG/aucomana), a genome-scale metabolic model of an organism or community that the file does not name. It holds 3 reactions and 3 genes.

- L-glutamate + ATP => γ-L-glutamyl 5-phosphate + ADP in the cytosol. glutamate 5-kinase, encoded by LF82_1727.
- γ-L-glutamyl 5-phosphate + NADPH + H+ => NADP+ + L-glutamate-5-semialdehyde + phosphate in the cytosol. gamma-glutamyl phosphate reductase, encoded by LF82_1726.
- an electron-transfer quinone + L-proline => an electron-transfer quinol + H+ + (S)-1-pyrroline-5-carboxylate in the cytosol. bifunctional protein PutA, encoded by LF82_1787.